Pathway: Metabolic pathways - Conger conger (European conger) (part 10 of 12)
KEGG pathway ccog01100
Organism: Conger conger (European conger) (Eukaryotes > Animals > Fishes > other Teleostei)
The steps and any description are KEGG's general ones. This genome's genes are matched to them by orthology.

Further reactions
- Melibiose <=> D-Glucose. Melibiose + H2O <=> D-Galactose + D-Glucose (R01101, EC 3.2.1.22). Catalysed by alpha-galactosidase: gla.
- D-Gal alpha 1->6D-Gal alpha 1->6D-Glucose <=> D-Galactose. D-Gal alpha 1->6D-Gal alpha 1->6D-Glucose + H2O <=> D-Galactose + Melibiose (R05549, EC 3.2.1.22). Catalysed by alpha-galactosidase: gla.
- Raffinose <=> Stachyose. Stachyose + H2O <=> Raffinose + D-Galactose (R03634, EC 3.2.1.22). Catalysed by alpha-galactosidase: gla.
- 1-Alkyl-2-acylglycerol <=> 1-Alkyl-2-acylglycerophosphoethanolamine. CDP-ethanolamine + 1-Alkyl-2-acylglycerol <=> CMP + 1-Alkyl-2-acylglycerophosphoethanolamine (R06364, EC 2.7.8.1). Catalysed by ethanolaminephosphotransferase: selenoi, 133136324; choline/ethanolamine phosphotransferase: cept1b, 133138357.
- sn-Glycerol 3-phosphate <=> Glycerone phosphate. sn-Glycerol 3-phosphate + NAD+ <=> Glycerone phosphate + NADH + H+ (R00842, EC 1.1.1.8). Catalysed by glycerol-3-phosphate dehydrogenase (NAD+): gpd1l (133108864), gpd1b (133110017), 133125023, 133138960.
- sn-Glycerol 3-phosphate <=> Glycerol. ATP + Glycerol <=> ADP + sn-Glycerol 3-phosphate (R00847, EC 2.7.1.30). Catalysed by glycerol kinase: gk (133116769), 133124184.
- sn-Glycerol 3-phosphate <=> Glycerone phosphate. sn-Glycerol 3-phosphate + FAD <=> Glycerone phosphate + FADH2 (R00848, EC 1.1.5.3). Catalysed by glycerol-3-phosphate dehydrogenase: gpd2 (133124430).
- Acylglycerone phosphate <=> O-Alkylglycerone phosphate. Acylglycerone phosphate + Long-chain alcohol <=> O-Alkylglycerone phosphate + Long-chain acid anion (R04311, EC 2.5.1.26). Catalysed by alkyldihydroxyacetonephosphate synthase: agps (133124865).
- 1-Alkyl-2-acetyl-sn-glycerol <=> 2-Acetyl-1-alkyl-sn-glycero-3-phosphocholine. CDP-choline + 1-Alkyl-2-acetyl-sn-glycerol <=> CMP + 2-Acetyl-1-alkyl-sn-glycero-3-phosphocholine (R04321, EC 2.7.8.2). Catalysed by diacylglycerol cholinephosphotransferase: chpt1; choline/ethanolamine phosphotransferase: cept1b, 133138357.
- 2-Acetyl-1-alkyl-sn-glycero-3-phosphocholine <=> 1-Organyl-2-lyso-sn-glycero-3-phosphocholine. Acetyl-CoA + 1-Organyl-2-lyso-sn-glycero-3-phosphocholine <=> CoA + 2-Acetyl-1-alkyl-sn-glycero-3-phosphocholine (R03437, EC 2.3.1.67). Catalysed by lysophosphatidylcholine acyltransferase / lyso-PAF acetyltransferase: lpcat2 (133131318), lpcat1 (133137123); lysophospholipid acyltransferase: lpcat4 (133135167).
- 1-Organyl-2-lyso-sn-glycero-3-phosphocholine <=> 1-Radyl-2-acyl-sn-glycero-3-phosphocholine. Acyl-CoA + 1-Organyl-2-lyso-sn-glycero-3-phosphocholine <=> CoA + 1-Radyl-2-acyl-sn-glycero-3-phosphocholine (R03438, EC 2.3.1.23). Catalysed by lysophosphatidylcholine acyltransferase / lyso-PAF acetyltransferase: lpcat2, lpcat1.
- 1-Organyl-2-lyso-sn-glycero-3-phosphocholine <=> 1-Radyl-2-acyl-sn-glycero-3-phosphocholine. 1-Radyl-2-acyl-sn-glycero-3-phosphocholine + H2O <=> 1-Organyl-2-lyso-sn-glycero-3-phosphocholine + Carboxylate (R07387, EC 3.1.1.4). Catalysed by secretory phospholipase A2: proca1, 133111294, pla2g10, pla2g12b, 133122517, pla2g12a, 133139943, 133139999, 133140836, 133141544; phospholipase B1, membrane-associated: plb1, 133139547; cytosolic phospholipase A2: pla2g4aa, 133134380, 133137636; calcium-independent phospholipase A2: pla2g6.
- 2-Acetyl-1-alkyl-sn-glycero-3-phosphocholine <=> 1-Organyl-2-lyso-sn-glycero-3-phosphocholine. 2-Acetyl-1-alkyl-sn-glycero-3-phosphocholine + H2O <=> 1-Organyl-2-lyso-sn-glycero-3-phosphocholine + Acetate (R04452, EC 3.1.1.47). Catalysed by platelet-activating factor acetylhydrolase: pla2g7 (133128572); platelet-activating factor acetylhydrolase IB subunit alpha: pafah1b1a (133107768), 133132788; platelet-activating factor acetylhydrolase IB subunit beta/gamma: pafah1b2 (133108091), pafah1b3 (133134083).
- 1,2-Diacyl-sn-glycerol <=> Phosphatidate. ATP + 1,2-Diacyl-sn-glycerol <=> ADP + Phosphatidate (R02240, EC 2.7.1.107). Catalysed by diacylglycerol kinase (ATP): 133108001, dgkab (133109834), dgke (133114390), dgkh (133116178), si:dkey-172j4.3 (133123835), 133124169, dgkg (133125237), dgkb (133127263), dgkza (133130591), 133133634, dgki (133134990), 133135453, dgkaa (133138255).
- N-Acetyl-D-glucosamine 6-phosphate <=> D-Glucosamine 6-phosphate. N-Acetyl-D-glucosamine 6-phosphate + H2O <=> D-Glucosamine 6-phosphate + Acetate (R02059, EC 3.5.1.25). Catalysed by N-acetylglucosamine-6-phosphate deacetylase: amdhd2 (133114659).
- cis-4-Hydroxy-D-proline <=> 1-Pyrroline-4-hydroxy-2-carboxylate. cis-4-Hydroxy-D-proline + Oxygen <=> 1-Pyrroline-4-hydroxy-2-carboxylate + Hydrogen peroxide (R04221, EC 1.4.3.3). Catalysed by D-amino-acid oxidase: 133139896.
- 3-(Methylthio)propanoate <=> 1,2-Dihydroxy-5-(methylthio)pent-1-en-3-one. 1,2-Dihydroxy-5-(methylthio)pent-1-en-3-one + Oxygen <=> 3-(Methylthio)propanoate + Formate + CO (R07363, EC 1.13.11.53). Catalysed by 1,2-dihydroxy-3-keto-5-methylthiopentene dioxygenase: adi1.
- Ethylene oxide <=> Ethylene glycol. Ethylene oxide + H2O <=> Ethylene glycol (R05842, EC 3.3.2.10). Catalysed by soluble epoxide hydrolase / lipid-phosphate phosphatase: ephx2 (133108085).
- Phytic acid <=> 1-Diphosinositol pentakisphosphate. ATP + Phytic acid <=> ADP + 1-Diphosinositol pentakisphosphate (R05799, EC 2.7.4.24). Catalysed by inositol-hexakisphosphate/diphosphoinositol-pentakisphosphate 1-kinase: ppip5k2 (133105685), 133111284, 133131747.
- 1-Diphosinositol pentakisphosphate <=> 1D-myo-Inositol 1,5-bis(diphosphate) 2,3,4,6-tetrakisphosphate. ATP + 1-Diphosinositol pentakisphosphate <=> ADP + 1D-myo-Inositol 1,5-bis(diphosphate) 2,3,4,6-tetrakisphosphate (R10548, EC 2.7.4.21). Catalysed by inositol-hexakisphosphate 5-kinase: 133110182, ip6k1 (133110574), ip6k2b (133138861).
- Phytic acid <=> 5-PP-InsP5. ATP + Phytic acid <=> ADP + 5-PP-InsP5 (R09087, EC 2.7.4.21). Catalysed by inositol-hexakisphosphate 5-kinase: 133110182, ip6k1, ip6k2b.
- 5-PP-InsP5 <=> 1D-myo-Inositol 1,5-bis(diphosphate) 2,3,4,6-tetrakisphosphate. ATP + 5-PP-InsP5 <=> ADP + 1D-myo-Inositol 1,5-bis(diphosphate) 2,3,4,6-tetrakisphosphate (R08964, EC 2.7.4.24). Catalysed by inositol-hexakisphosphate/diphosphoinositol-pentakisphosphate 1-kinase: ppip5k2, 133111284, 133131747.
- Calcidiol <=> Secalciferol. Calcidiol + 2 Reduced adrenal ferredoxin + 2 H+ + Oxygen <=> Secalciferol + 2 Oxidized adrenal ferredoxin + H2O (R09516, EC 1.14.15.16). Catalysed by vitamin D3 24-hydroxylase: cyp24a1 (133110611).
- Calcitriol <=> Calcitetrol. Calcitriol + 2 Reduced adrenal ferredoxin + 2 H+ + Oxygen <=> Calcitetrol + 2 Oxidized adrenal ferredoxin + H2O (R09515, EC 1.14.15.16). Catalysed by vitamin D3 24-hydroxylase: cyp24a1.
- 1-Acylglycerol <=> 1-Acyl-sn-glycerol 3-phosphate. ATP + 1-Acylglycerol <=> ADP + 1-Acyl-sn-glycerol 3-phosphate (R02757, EC 2.7.1.94). Catalysed by acylglycerol kinase: agk (133119066).
- 1-Acylglycerol <=> 1,2-Diacyl-sn-glycerol. Acyl-CoA + 1-Acylglycerol <=> CoA + 1,2-Diacyl-sn-glycerol (R03755, EC 2.3.1.22). Catalysed by 2-acylglycerol O-acyltransferase 2: mogat3a (133125036), mogat2 (133133825).
- 1-Acylglycerol <=> 1,2-Diacyl-sn-glycerol. 2,3-Dehydroacyl-CoA + 1-Acylglycerol <=> CoA + 1,2-Diacyl-sn-glycerol (R03756, EC 2.3.1.22). Catalysed by 2-acylglycerol O-acyltransferase 2: mogat3a, mogat2.
- Lactosylceramide <=> Globotriaosylceramide. H2O + Globotriaosylceramide <=> D-Galactose + Lactosylceramide (R05961, EC 3.2.1.22). Catalysed by alpha-galactosidase: gla.
- Globotriaosylceramide <=> Globoside. H2O + Globoside <=> N-Acetyl-D-galactosamine + Globotriaosylceramide (R05963, EC 3.2.1.52). Catalysed by hexosaminidase: hexb, hexa, 133131024.
- Galactosylgloboside <=> Monosialylgalactosylgloboside. CMP-N-acetylneuraminate + Galactosylgloboside <=> CMP + Monosialylgalactosylgloboside (R05967, EC 2.4.3.2). Catalysed by beta-galactoside alpha-2,3-sialyltransferase (sialyltransferase 4A): 133136362, 133136598, 133136600, 133136603, 133136605, 133136608, 133136611, 133136612, 133136613, 133136628, 133136676, 133136677, 133136696, 133137233, 133137702; beta-galactoside alpha-2,3-sialyltransferase (sialyltransferase 4B): st3gal2, 133137213.
- Monosialylgalactosylgloboside <=> V3(NeuAc)2-Gb5Cer. Monosialylgalactosylgloboside + CMP-N-acetylneuraminate <=> V3(NeuAc)2-Gb5Cer + CMP (R13175, EC 2.4.3.8). Catalysed by alpha-N-acetylneuraminate alpha-2,8-sialyltransferase (sialyltransferase 8A): st8sia1, 133135338.
- Lactosylceramide <=> iGb3-Cer. UDP-D-galactose + Lactosylceramide <=> UDP + iGb3-Cer (R11320, EC 2.4.1.87). Catalysed by alpha-1,3-galactosyltransferase 2: 133139329, 133139571, 133139573.
- GM3 <=> GM2. UDP-N-acetyl-D-galactosamine + GM3 <=> UDP + GM2 (R05939, EC 2.4.1.92). Catalysed by (N-Acetylneuraminyl)-galactosylglucosylceramide N-acetylgalactosaminyltransferase: b4galnt1b (133110278), 133139239.
- GM2 <=> GM1. UDP-D-galactose + GM2 <=> UDP + GM1 (R05941, EC 2.4.1.62). Catalysed by ganglioside galactosyltransferase: b3galt4 (133139065).
- GM1 <=> GD1a. CMP-N-acetylneuraminate + GM1 <=> CMP + GD1a (R05942, EC 2.4.3.2). Catalysed by beta-galactoside alpha-2,3-sialyltransferase (sialyltransferase 4A): 133136362, 133136598, 133136600, 133136603, 133136605, 133136608, 133136611, 133136612, 133136613, 133136628, 133136676, 133136677, 133136696, 133137233, 133137702; beta-galactoside alpha-2,3-sialyltransferase (sialyltransferase 4B): st3gal2, 133137213.
- GD1a <=> GT1a. CMP-N-acetylneuraminate + GD1a <=> CMP + GT1a (R05943, EC 2.4.3.-). Catalysed by alpha-N-acetyl-neuraminate alpha-2,8-sialyltransferase (sialyltransferase 8E): 133141106, st8sia5.
- GM2 <=> GM1. GM1 + H2O <=> GM2 + D-Galactose (R06010, EC 3.2.1.23). Catalysed by beta-galactosidase: glb1.
- GM3 <=> GM2. GM2 + H2O <=> GM3 + N-Acetyl-D-galactosamine (R06004, EC 3.2.1.52). Catalysed by hexosaminidase: hexb, hexa, 133131024.
- GD3 <=> GD2. UDP-N-acetyl-D-galactosamine + GD3 <=> UDP + GD2 (R05946, EC 2.4.1.92). Catalysed by (N-Acetylneuraminyl)-galactosylglucosylceramide N-acetylgalactosaminyltransferase: b4galnt1b, 133139239.
- GD2 <=> GD1b. UDP-D-galactose + GD2 <=> UDP + GD1b (R05948, EC 2.4.1.62). Catalysed by ganglioside galactosyltransferase: b3galt4.
- GD1b <=> GT1b. CMP-N-acetylneuraminate + GD1b <=> CMP + GT1b (R05949, EC 2.4.3.2). Catalysed by beta-galactoside alpha-2,3-sialyltransferase (sialyltransferase 4A): 133136362, 133136598, 133136600, 133136603, 133136605, 133136608, 133136611, 133136612, 133136613, 133136628, 133136676, 133136677, 133136696, 133137233, 133137702; beta-galactoside alpha-2,3-sialyltransferase (sialyltransferase 4B): st3gal2, 133137213.
- GT1b <=> GQ1b. CMP-N-acetylneuraminate + GT1b <=> CMP + GQ1b (R05950, EC 2.4.99.-). Catalysed by alpha-N-acetyl-neuraminate alpha-2,8-sialyltransferase (sialyltransferase 8E): 133141106, st8sia5.
- GT3 <=> GT2. UDP-N-acetyl-D-galactosamine + GT3 <=> UDP + GT2 (R05952, EC 2.4.1.92). Catalysed by (N-Acetylneuraminyl)-galactosylglucosylceramide N-acetylgalactosaminyltransferase: b4galnt1b, 133139239.
- GT2 <=> GT1c. UDP-D-galactose + GT2 <=> UDP + GT1c (R05953, EC 2.4.1.62). Catalysed by ganglioside galactosyltransferase: b3galt4.
- Phosphatidylethanolamine <=> Phosphatidate. Phosphatidylethanolamine + H2O <=> Ethanolamine + Phosphatidate (R02051, EC 3.1.4.4). Catalysed by phospholipase D1/2: si:ch211-168k14.2, 133123884, 133126252, pld1a, pld2; phospholipase D3/4: pld3, 133135273.
- Phosphatidylethanolamine <=> Phosphatidylserine. Phosphatidylethanolamine + L-Serine <=> Phosphatidylserine + Ethanolamine (R07376, EC 2.7.8.29). Catalysed by phosphatidylserine synthase 2: ptdss2 (133111043).
- CDP-diacylglycerol <=> Phosphatidylglycerophosphate. CDP-diacylglycerol + sn-Glycerol 3-phosphate <=> CMP + Phosphatidylglycerophosphate (R01801, EC 2.7.8.5). Catalysed by CDP-diacylglycerol---glycerol-3-phosphate 3-phosphatidyltransferase: 133122926.
- CDP-diacylglycerol + Phosphatidylglycerol <=> Cardiolipin. Phosphatidylglycerol + CDP-diacylglycerol <=> Cardiolipin + CMP (R02030, EC 2.7.8.41). Catalysed by cardiolipin synthase (CMP-forming): crls1 (133134610).
- D-Glucose 6-phosphate <=> D-Glucose. ATP + D-Glucose <=> ADP + D-Glucose 6-phosphate (R00299, EC 2.7.1.2). Catalysed by glucokinase: gck, 133141904.
- D-Glucose 6-phosphate <=> D-Glucose. D-Glucose 6-phosphate + H2O <=> D-Glucose + Orthophosphate (R00303, EC 3.1.3.9). Catalysed by glucose-6-phosphatase: 133121678, 133121679, g6pc1a.1, g6pc3.
- D-Glucose 6-phosphate <=> D-Fructose 6-phosphate (R00771, EC 5.3.1.9). Catalysed by glucose-6-phosphate isomerase: 133111654.
- D-Glucose 6-phosphate <=> 1D-myo-Inositol 3-phosphate (R07324, EC 5.5.1.4). Catalysed by myo-inositol-1-phosphate synthase: 133126162.
- D-Ornithine <=> 5-Amino-2-oxopentanoic acid. D-Ornithine + H2O + Oxygen <=> 5-Amino-2-oxopentanoic acid + Ammonia + Hydrogen peroxide (R02457, EC 1.4.3.3). Catalysed by D-amino-acid oxidase: 133139896.
- Lactosylceramide <=> Glucosylceramide. Lactosylceramide + H2O <=> Glucosylceramide + D-Galactose (R03355, EC 3.2.1.23). Catalysed by beta-galactosidase: glb1.
- Lactosylceramide <=> GA2. UDP-N-acetyl-D-galactosamine + Lactosylceramide <=> UDP + GA2 (R05938, EC 2.4.1.92). Catalysed by (N-Acetylneuraminyl)-galactosylglucosylceramide N-acetylgalactosaminyltransferase: b4galnt1b, 133139239.
- GA2 <=> Asialo-GM1. UDP-D-galactose + GA2 <=> UDP + Asialo-GM1 (R05956, EC 2.4.1.62). Catalysed by ganglioside galactosyltransferase: b3galt4.
- Asialo-GM1 <=> GM1b. CMP-N-acetylneuraminate + Asialo-GM1 <=> CMP + GM1b (R05957, EC 2.4.3.2). Catalysed by beta-galactoside alpha-2,3-sialyltransferase (sialyltransferase 4A): 133136362, 133136598, 133136600, 133136603, 133136605, 133136608, 133136611, 133136612, 133136613, 133136628, 133136676, 133136677, 133136696, 133137233, 133137702; beta-galactoside alpha-2,3-sialyltransferase (sialyltransferase 4B): st3gal2, 133137213.
- GM1b <=> GD1c. CMP-N-acetylneuraminate + GM1b <=> CMP + GD1c (R05958). Catalysed by alpha-N-acetyl-neuraminate alpha-2,8-sialyltransferase (sialyltransferase 8E): 133141106, st8sia5.
- Lactosylceramide <=> Lactosylceramide sulfate. 3'-Phosphoadenylyl sulfate + Lactosylceramide <=> Adenosine 3',5'-bisphosphate + Lactosylceramide sulfate (R12960, EC 2.8.2.11). Catalysed by galactosylceramide sulfotransferase: 133105606, gal3st1a.
- Lactosylceramide sulfate <=> Gangliotriaosylceramide-II3 sulfate. UDP-N-acetyl-D-galactosamine + Lactosylceramide sulfate <=> UDP + Gangliotriaosylceramide-II3 sulfate (R12962, EC 2.4.1.92). Catalysed by (N-Acetylneuraminyl)-galactosylglucosylceramide N-acetylgalactosaminyltransferase: b4galnt1b, 133139239.
- Lactosylceramide sulfate <=> Gangliotriaosylceramide-II3 sulfate. Gangliotriaosylceramide-II3 sulfate + H2O <=> Lactosylceramide sulfate + N-Acetyl-D-galactosamine (R12963, EC 3.2.1.52). Catalysed by hexosaminidase: hexb, hexa, 133131024.
- Lactosylceramide <=> Lactosylceramide sulfate. Lactosylceramide sulfate + H2O <=> Lactosylceramide + Sulfate (R12961, EC 3.1.6.8). Catalysed by arylsulfatase A: 133119140, arsa.
- Glutathione <=> Cys-Gly. Glutathione + H2O <=> Cys-Gly + L-Glutamate (R00494, EC 3.4.19.13). Catalysed by gamma-glutamyltranspeptidase / glutathione hydrolase: 133127030, 133139647, si:ch73-337l15.2 (133140985); gamma-glutamyltranspeptidase / glutathione hydrolase / leukotriene-C4 hydrolase: 133140614, ggt5b (133142524), 133142540.
- Cys-Gly <=> Glycine + L-Cysteine. Cys-Gly + H2O <=> L-Cysteine + Glycine (R00899, EC 3.4.11.1, 3.4.11.2). Catalysed by leucyl aminopeptidase: zgc:152830 (133140287); aminopeptidase N: 133111030, 133111103, 133130206, 133131420, 133131550; cytosol aminopeptidase: lap3 (133130803).
- Glutathione <=> (5-L-Glutamyl)-L-amino acid. Glutathione + L-Amino acid <=> Cys-Gly + (5-L-Glutamyl)-L-amino acid (R01262, EC 2.3.2.2). Catalysed by gamma-glutamyltranspeptidase / glutathione hydrolase: 133127030, 133139647, si:ch73-337l15.2; gamma-glutamyltranspeptidase / glutathione hydrolase / leukotriene-C4 hydrolase: 133140614, ggt5b, 133142540.
- (5-L-Glutamyl)-L-amino acid <=> 5-Oxoproline. (5-L-Glutamyl)-L-amino acid <=> 5-Oxoproline + L-Amino acid (R03749, EC 4.3.2.9). Catalysed by gamma-glutamylcyclotransferase: ggctb, 133136260.
- Glutathione <=> R-S-Glutathione. RX + Glutathione <=> Halide + R-S-Glutathione (R03522, EC 2.5.1.18). Catalysed by glutathione S-transferase: 133118209, 133119231, 133120035, 133120037, mgst3b (133132467), 133135680, 133138644, gstt2 (133140213), gstt1a (133140402), 133141917, 133141960, 133142032, 133142193, 133142213, 133142219, 133142259; prostaglandin-H2 D-isomerase / glutathione transferase: 133140804; glutathione S-transferase kappa 1: 133123346, 133124704, 133131122, 133131140; glutathione S-transferase P: 133130588; glutathione transferase: lancl1 (133123783).
- R-S-Glutathione <=> R-S-Cysteinylglycine. R-S-Glutathione + H2O <=> R-S-Cysteinylglycine + L-Glutamate (R03916, EC 2.3.2.2). Catalysed by gamma-glutamyltranspeptidase / glutathione hydrolase: 133127030, 133139647, si:ch73-337l15.2; gamma-glutamyltranspeptidase / glutathione hydrolase / leukotriene-C4 hydrolase: 133140614, ggt5b, 133142540.
- R-S-Cysteinylglycine <=> S-Substituted L-cysteine. R-S-Cysteinylglycine + H2O <=> S-Substituted L-cysteine + Glycine (R04951, EC 3.4.11.1, 3.4.11.2). Catalysed by leucyl aminopeptidase: zgc:152830; aminopeptidase N: 133111030, 133111103, 133130206, 133131420, 133131550; cytosol aminopeptidase: lap3.
- S-Substituted L-cysteine <=> S-Substituted N-acetyl-L-cysteine. Acetyl-CoA + S-Substituted L-cysteine <=> CoA + S-Substituted N-acetyl-L-cysteine (R04950, EC 2.3.1.80). Catalysed by N-acetyltransferase 8: 133131023, 133131450, 133134696, 133139490.
- Glutathione disulfide <=> Glutathione. 2 Glutathione + NADP+ <=> Glutathione disulfide + NADPH + H+ (R00115, EC 1.8.1.7). Catalysed by glutathione reductase (NADPH): gsr (133134784).
- Glutathione <=> 5-Oxoproline + Cys-Gly. Glutathione <=> Cys-Gly + 5-Oxoproline (R11861, EC 4.3.2.7). Catalysed by glutathione-specific gamma-glutamylcyclotransferase: chac2 (133122305), 133128125, 133138453.
- Glutathione disulfide <=> Glutathione. Hydrogen peroxide + 2 Glutathione <=> Glutathione disulfide + 2 H2O (R00274, EC 1.11.1.9). Catalysed by glutathione peroxidase: 133109702, gpx2 (133121599), gpx9 (133121993), gpx7 (133126474), 133139422, gpx8 (133140693).
- Glutathione disulfide <=> Glutathione. Insulin + 2 Glutathione <=> Reduced insulin + Glutathione disulfide (R02824, EC 1.8.4.2). Catalysed by protein-disulfide reductase (glutathione): txndc12 (133128723).
- Glutathione disulfide <=> Glutathione. Lipid hydroperoxide + 2 Glutathione <=> Lipid + Glutathione disulfide + 2 H2O (R03167, EC 1.11.1.12). Catalysed by phospholipid-hydroperoxide glutathione peroxidase: 133126770, 133129392.
- Glutathione disulfide <=> Glutathione. Protein dithiol + Glutathione disulfide <=> Protein disulfide + 2 Glutathione (R03915, EC 1.8.4.2). Catalysed by protein-disulfide reductase (glutathione): txndc12.
- Glutathione disulfide <=> Glutathione. 2 Glutathione + ROOH <=> Glutathione disulfide + H2O + ROH (R12578, EC 1.11.1.27). Catalysed by peroxiredoxin 6: prdx6.
- Lc4Cer <=> 3'-isoLM1. CMP-N-acetylneuraminate + Lc4Cer <=> CMP + 3'-isoLM1 (R06153, EC 2.4.3.6). Catalysed by N-acetyllactosaminide alpha-2,3-sialyltransferase (sialyltransferase 6): st3gal3a (133126322), st3gal3b (133128087); beta-galactoside alpha-2,3-sialyltransferase (sialyltransferase 4C): st3gal4 (133108637), 133132414.
- Paragloboside <=> nLc5Cer. UDP-N-acetyl-D-glucosamine + Paragloboside <=> UDP + nLc5Cer (R05975, EC 2.4.1.149). Catalysed by N-acetyllactosaminide beta-1,3-N-acetylglucosaminyltransferase: b3gnt2a (133116817), b3gnt2b (133118148), 133124911, si:dkey-175m17.6 (133133867).
- nLc5Cer <=> nLc6Cer. UDP-D-galactose + nLc5Cer <=> UDP + nLc6Cer (R06033, EC 2.4.1.-). Catalysed by beta-1,4-galactosyltransferase 1: 133130289, b4galt1l; beta-1,4-galactosyltransferase 3: b4galt3, si:dkey-199f5.8, 133138717; beta-1,4-galactosyltransferase 4: b4galt4.
- L-Fucose <=> L-Fucono-1,5-lactone. L-Fucose + NAD+ <=> L-Fucono-1,5-lactone + NADH + H+ (R08926, EC 1.1.1.122). Catalysed by D-threo-aldose 1-dehydrogenase: 133114583, hsd17b14.
- Dolichyl diphosphate <=> Dolichyl phosphate. Dolichyl diphosphate + H2O <=> Dolichyl phosphate + Orthophosphate (R01004, EC 3.6.1.43). Catalysed by dolichyldiphosphatase: dolpp1 (133142141).
- Peptide <=> L-Proline. Peptide + H2O <=> L-Proline + Peptide (R00135, EC 3.4.11.5). Catalysed by cytosol aminopeptidase: lap3.
- Pyridoxal <=> Pyridoxal phosphate. Pyridoxal phosphate + H2O <=> Pyridoxal + Orthophosphate (R00173, EC 3.1.3.74). Catalysed by pyridoxal phosphatase: pdxp, 133141298; pyridoxal phosphate phosphatase PHOSPHO2: phospho2.
- P1,P3-Bis(5'-adenosyl) triphosphate <=> ADP. P1,P3-Bis(5'-adenosyl) triphosphate + H2O <=> ADP + AMP (R00187, EC 3.6.1.29). Catalysed by bis(5'-adenosyl)-triphosphatase: fhit (133109842); ectonucleotide pyrophosphatase/phosphodiesterase family member 4: enpp4 (133129818).
- 4-Hydroxy-2-oxoglutarate <=> Glyoxylate. 4-Hydroxy-2-oxoglutarate <=> Pyruvate + Glyoxylate (R00470, EC 4.1.3.16). Catalysed by 4-hydroxy-2-oxoglutarate aldolase: hoga1.
- L-Asparagine <=> L-Aspartate. L-Asparagine + H2O <=> L-Aspartate + Ammonia (R00485, EC 3.5.1.1). Catalysed by L-asparaginase / beta-aspartyl-peptidase: 133118274, asrgl1 (133118372), si:dkey-103j14.5 (133118694).
- L-Asparagine <=> L-Aspartate. ATP + L-Aspartate + L-Glutamine + H2O <=> AMP + Diphosphate + L-Asparagine + L-Glutamate (R00578, EC 6.3.5.4). Catalysed by asparagine synthase (glutamine-hydrolysing): 133136663, 133137293.
- ITP <=> IDP. ITP + H2O <=> IDP + Orthophosphate (R00719, EC 3.6.1.5). Catalysed by apyrase: entpd1, entpd3, entpd8.
- IDP <=> IMP. IDP + H2O <=> IMP + Orthophosphate (R00961, EC 3.6.1.5, 3.6.1.6, 3.6.1.64). Catalysed by apyrase: entpd1, entpd3, entpd8; ectonucleoside triphosphate diphosphohydrolase 5/6: entpd6, 133128455, entpd5a; soluble calcium-activated nucleotidase 1: cant1a, 133121841; ectonucleoside triphosphate diphosphohydrolase 4: entpd4; U8 snoRNA-decapping enzyme: zgc:103759 (133110335).
- ITP <=> IMP. ITP + H2O <=> IMP + Diphosphate (R00720, EC 3.6.1.66). Catalysed by XTP/dITP diphosphohydrolase: itpa.
- ITP <=> IDP. ATP + IDP <=> ADP + ITP (R00722, EC 2.7.4.6). Catalysed by nucleoside-diphosphate kinase: 133114447, nme3, nme4, nme7, nme2a, 133121657, nme6; adenylate/nucleoside-diphosphate kinase: ak9.
- Ethanol <=> Acetaldehyde. Ethanol + NADP+ <=> Acetaldehyde + NADPH + H+ (R00746, EC 1.1.1.2). Catalysed by alcohol dehydrogenase (NADP+): akr1a1b, akr1a1a.
- Ethanol <=> Acetaldehyde. Ethanol + NAD+ <=> Acetaldehyde + NADH + H+ (R00754, EC 1.1.1.1). Catalysed by S-(hydroxymethyl)glutathione dehydrogenase / alcohol dehydrogenase: 133130022, 133130023, 133130050, 133130312, 133130353, 133130377, 133130821, 133131280.
- D-Sorbitol <=> D-Fructose. D-Sorbitol + NAD+ <=> D-Fructose + NADH + H+ (R00875, EC 1.1.1.14). Catalysed by L-iditol 2-dehydrogenase: sord.
- beta-Alanyl-L-arginine <=> beta-Alanine. ATP + L-Arginine + beta-Alanine <=> ADP + Orthophosphate + beta-Alanyl-L-arginine (R00912, EC 6.3.2.11). Catalysed by carnosine synthase: 133134730.
- P1,P4-Bis(5'-uridyl) tetraphosphate <=> UTP. P1,P4-Bis(5'-uridyl) tetraphosphate + H2O <=> UTP + UMP (R00969, EC 3.6.1.17). Catalysed by bis(5'-nucleosidyl)-tetraphosphatase: nudt2.
- Dolichyl phosphate D-mannose <=> GDP-mannose + Dolichyl phosphate. GDP-mannose + Dolichyl phosphate <=> GDP + Dolichyl phosphate D-mannose (R01009, EC 2.4.1.83). Catalysed by dolichol-phosphate mannosyltransferase: dpm1 (133138956); dolichol phosphate-mannose biosynthesis regulatory protein: dpm2.
- D-Ribose <=> D-Ribose 5-phosphate. ATP + D-Ribose <=> ADP + D-Ribose 5-phosphate (R01051, EC 2.7.1.15). Catalysed by ribokinase: rbks (133140793).
- ADP-ribose <=> D-Ribose 5-phosphate. ADP-ribose + H2O <=> AMP + D-Ribose 5-phosphate (R01054, EC 3.6.1.13, 3.6.1.53). Catalysed by manganese-dependent ADP-ribose/CDP-alcohol diphosphatase: adprm (133121950); ADP-ribose diphosphatase / 8-oxo-dGDP phosphatase / ADP-D-ribose pyrophosphorylase: nudt5 (133135497); ADP-ribose diphosphatase: nudt9 (133115414).
- Histamine <=> L-Histidine. L-Histidine <=> Histamine + CO2 (R01167, EC 4.1.1.22). Catalysed by histidine decarboxylase: hdc (133111924).
- P1,P4-Bis(5'-guanosyl) tetraphosphate <=> GTP. P1,P4-Bis(5'-guanosyl) tetraphosphate + H2O <=> GTP + GMP (R01232, EC 3.6.1.17). Catalysed by bis(5'-nucleosidyl)-tetraphosphatase: nudt2.
- 2-Oxosuccinamate <=> Oxaloacetate. 2-Oxosuccinamate + H2O <=> Oxaloacetate + Ammonia (R00348, EC 3.5.1.3). Catalysed by omega-amidase: 133116726.
- Acyl-[acyl-carrier protein] <=> trans-2,3-Dehydroacyl-[acyl-carrier protein]. Acyl-[acyl-carrier protein] + NADP+ <=> trans-2,3-Dehydroacyl-[acyl-carrier protein] + NADPH + H+ (R01404, EC 1.3.1.-). Catalysed by fatty acid synthase, animal type: fasn; mitochondrial enoyl-[acyl-carrier protein] reductase / trans-2-enoyl-CoA reductase: mecr, 133128426.
- D-Xylose <=> D-Xylonolactone. D-Xylose + NADP+ <=> D-Xylonolactone + NADPH + H+ (R01430, EC 1.1.1.179). Catalysed by dihydrodiol dehydrogenase / D-xylose 1-dehydrogenase (NADP): dhdh.2 (133130187), 133130188.
- D-Xylose <=> Xylitol. Xylitol + NADP+ <=> D-Xylose + NADPH + H+ (R01431, EC 1.1.1.21). Catalysed by aldehyde reductase: 133118930, 133134963, 133134964, 133135618.
- D-Xylose <=> D-Xylulose (R01432, EC 5.3.1.5). Catalysed by xylose isomerase: 133141958.
- Cob(I)alamin <=> Cobamide coenzyme. ATP + Cob(I)alamin <=> Triphosphate + Cobamide coenzyme (R01492, EC 2.5.1.17). Catalysed by cob(I)alamin adenosyltransferase: mmab.
- Deoxycytidine <=> dCMP. dCMP + H2O <=> Deoxycytidine + Orthophosphate (R01664, EC 3.1.3.5, 3.1.3.89). Catalysed by 5'-nucleotidase: 133108227, 133109291, 133111745, nt5c2a, nt5c2b, 133122735, 133128607, nt5c1ba, 133136945, 133136956, nt5c1aa, 133140434, 133140448, 133140563, 133142420; 5'-deoxynucleotidase: hddc2; 5'-nucleotidase: 133107840, 133128675.
- Deoxycytidine <=> dCMP. ATP + Deoxycytidine <=> ADP + dCMP (R01666, EC 2.7.1.74). Catalysed by deoxycitidine/deoxyadenosine/deoxyguanosine kinase: zgc:110540, dck.
- Butanoic acid <=> Butanoyl-CoA. ATP + Butanoic acid + CoA <=> AMP + Diphosphate + Butanoyl-CoA (R01176, EC 6.2.1.2). Catalysed by medium-chain acyl-CoA synthetase: acsm3 (133121771).
- Pyridoxal <=> 4-Pyridoxate. Pyridoxal + Oxygen + H2O <=> 4-Pyridoxate + Hydrogen peroxide (R01709, EC 1.2.3.1). Catalysed by aldehyde oxidase: aox6, aox5.
- Pyridoxal <=> Pyridoxamine. Pyridoxamine + H2O + Oxygen <=> Pyridoxal + Ammonia + Hydrogen peroxide (R01710, EC 1.4.3.5). Catalysed by pyridoxamine 5'-phosphate oxidase: pnpo.
- Pyridoxal <=> Pyridoxine. Pyridoxine + Oxygen <=> Pyridoxal + Hydrogen peroxide (R01711, EC 1.4.3.5). Catalysed by pyridoxamine 5'-phosphate oxidase: pnpo.
- (R)-S-Lactoylglutathione <=> (R)-Lactate. (R)-S-Lactoylglutathione + H2O <=> Glutathione + (R)-Lactate (R01736, EC 3.1.2.6). Catalysed by hydroxyacylglutathione hydrolase: hagh (133114669).
- D-Sorbitol <=> alpha-D-Glucose. D-Sorbitol + NADP+ <=> alpha-D-Glucose + NADPH + H+ (R01787, EC 1.1.1.21). Catalysed by aldehyde reductase: 133118930, 133134963, 133134964, 133135618.
- Sedoheptulose <=> Sedoheptulose 7-phosphate. ATP + Sedoheptulose <=> ADP + Sedoheptulose 7-phosphate (R01844, EC 2.7.1.14). Catalysed by sedoheptulokinase: shpk (133132942).
- Histamine <=> Imidazole-4-acetaldehyde. Histamine + Oxygen + H2O <=> Imidazole-4-acetaldehyde + Ammonia + Hydrogen peroxide (R02150, EC 1.4.3.22). Catalysed by diamine oxidase: aoc1.
- Imidazole-4-acetaldehyde <=> Imidazole-4-acetate. Imidazole-4-acetaldehyde + NAD+ + H2O <=> Imidazole-4-acetate + NADH + H+ (R04065, EC 1.2.1.3). Catalysed by aldehyde dehydrogenase (NAD+): 133107597, 133108646, aldh16a1, 133132594, 133132595, 133140119; aldehyde dehydrogenase family 9 member A1: aldh9a1a.1; aldehyde dehydrogenase family 7 member A1: aldh7a1.
- Histamine <=> N-Methylhistamine. S-Adenosyl-L-methionine + Histamine <=> S-Adenosyl-L-homocysteine + N-Methylhistamine (R02155, EC 2.1.1.8). Catalysed by histamine N-methyltransferase: 133116653, 133116654, 133125209.
- N-Methylhistamine <=> Methylimidazole acetaldehyde. N-Methylhistamine + H2O + Oxygen <=> Methylimidazole acetaldehyde + Ammonia + Hydrogen peroxide (R04674, EC 1.4.3.22, 1.4.3.4). Catalysed by monoamine oxidase: maoa, 133123851, 133124441, si:ch211-127i16.2; diamine oxidase: aoc1.
- Methylimidazole acetaldehyde <=> Methylimidazoleacetic acid. Methylimidazole acetaldehyde + NAD+ + H2O <=> Methylimidazoleacetic acid + NADH + H+ (R04996, EC 1.2.1.5). Catalysed by aldehyde dehydrogenase (NAD(P)+): aldh3b1, aldh3b4.
- 5alpha-Pregnane-3,20-dione <=> Progesterone. 5alpha-Pregnane-3,20-dione + NADP+ <=> Progesterone + NADPH + H+ (R02208, EC 1.3.1.22). Catalysed by 3-oxo-5-alpha-steroid 4-dehydrogenase 1: srd5a1; 3-oxo-5-alpha-steroid 4-dehydrogenase 2: 133117962, 133118391, srd5a2a; 3-oxo-5-alpha-steroid 4-dehydrogenase 3 / polyprenol reductase: srd5a3.
- Prostaglandin H2 <=> Prostaglandin G2. Prostaglandin H2 + Acceptor + H2O <=> Prostaglandin G2 + Reduced acceptor (R00073, EC 1.14.99.1). Catalysed by prostaglandin-endoperoxide synthase 1: 133141450; prostaglandin-endoperoxide synthase 2: ptgs2b (133126202), ptgs2a (133128293).
- Prostaglandin G2 <=> Arachidonate. Arachidonate + 2 Oxygen <=> Prostaglandin G2 (R01590, EC 1.14.99.1). Catalysed by prostaglandin-endoperoxide synthase 1: 133141450; prostaglandin-endoperoxide synthase 2: ptgs2b, ptgs2a.
- Arachidonate <=> Phosphatidylcholine. Phosphatidylcholine + H2O <=> 1-Acyl-sn-glycero-3-phosphocholine + Arachidonate (R01317, EC 3.1.1.4). Catalysed by secretory phospholipase A2: proca1, 133111294, pla2g10, pla2g12b, 133122517, pla2g12a, 133139943, 133139999, 133140836, 133141544; phospholipase B1, membrane-associated: plb1, 133139547; cytosolic phospholipase A2: pla2g4aa, 133134380, 133137636; calcium-independent phospholipase A2: pla2g6.
- 12(S)-HPETE <=> Hepoxilin A3 (R07039, EC 5.4.4.7). Catalysed by hydroperoxy icosatetraenoate dehydratase/isomerase: 133126635, 133127416.
- 12(S)-HPETE <=> Hepoxilin B3 (R07040, EC 5.4.4.7). Catalysed by hydroperoxy icosatetraenoate dehydratase/isomerase: 133126635, 133127416.
- Arachidonate <=> 14,15-EET. Arachidonate + Oxygen + NADPH + H+ <=> 14,15-EET + NADP+ + H2O (R07048, EC 1.14.14.1). Catalysed by cytochrome P450 family 2 subfamily J: 133126360.
- 14,15-EET <=> 14,15-DHET. 14,15-EET + H2O <=> 14,15-DHET (R07108, EC 3.3.2.10). Catalysed by soluble epoxide hydrolase / lipid-phosphate phosphatase: ephx2.
- Arachidonate <=> 11,12-EET. Arachidonate + Oxygen + NADPH + H+ <=> 11,12-EET + NADP+ + H2O (R07050, EC 1.14.14.1). Catalysed by cytochrome P450 family 2 subfamily J: 133126360.
- 11,12-EET <=> 11,12-DHET. 11,12-EET + H2O <=> 11,12-DHET (R07109, EC 3.3.2.10). Catalysed by soluble epoxide hydrolase / lipid-phosphate phosphatase: ephx2.
- Arachidonate <=> 8,9-EET. Arachidonate + Oxygen + NADPH + H+ <=> 8,9-EET + NADP+ + H2O (R07051, EC 1.14.14.1). Catalysed by cytochrome P450 family 2 subfamily J: 133126360.
- 8,9-EET <=> 8,9-DHET. 8,9-EET + H2O <=> 8,9-DHET (R07110, EC 3.3.2.10). Catalysed by soluble epoxide hydrolase / lipid-phosphate phosphatase: ephx2.
- Arachidonate <=> 5,6-EET. Arachidonate + Oxygen + NADPH + H+ <=> 5,6-EET + NADP+ + H2O (R07052, EC 1.14.14.1). Catalysed by cytochrome P450 family 2 subfamily J: 133126360.
